. (ModelSEED/MicrobiomeNotebooks), a genome-scale metabolic model of an organism or community that the file does not name: subsystems with one or two reactions
The model file names no subsystems; reactions are grouped by the subsystem or pathway that their identifiers have in BiGG, VMH, KEGG or MetaCyc, so a group may be only a fragment of its pathway.

1. (S)-3-Hydroxybutanoyl-CoA:NADP+ oxidoreductase, EC 1.1.1.157
   NADPH + H+ + Acetoacetyl-CoA → NADP + (S)-3-Hydroxybutyryl-CoA  (cytosol)
   Genes: KBDCAC_03750
2. 4-Carboxymuconolactone carboxy-lyase, EC 4.1.1.44
   H+ + 4-Carboxymuconolactone → CO2 + 3-oxoadipate-enol-lactone  (cytosol)
   Genes: KBDCAC_00500 or KBDCAC_00505 or KBDCAC_02330 or KBDCAC_11215 or KBDCAC_11555 or KBDCAC_17410 or KBDCAC_17415
Subsystem: Benzoate degradation

1. S-ribosylhomocysteine lyase, EC 4.4.1.21
   S-Ribosylhomocysteine → Homocysteine + 4-5-dihydroxy-2-3-pentanedione  (cytosol)
   Genes: KBDCAC_04050
Subsystem: S-adenosyl-L-methionine cycle I

1. diphosphate phosphohydrolase, EC 3.6.1.1
   H2O + PPi → 2 Phosphate + H+  (cytosol)
   Genes: KBDCAC_00795
Subsystem: (aminomethyl)phosphonate degradation

1. ATP:acetate phosphotransferase, EC 2.7.2.1, 2.7.2.15
   ATP + Acetate ⇌ ADP + Acetylphosphate  (cytosol)
   Genes: KBDCAC_07800
2. acetyl-CoA:phosphate acetyltransferase, EC 2.3.1.8
   Phosphate + Acetyl-CoA ⇌ CoA + Acetylphosphate  (cytosol)
   Genes: KBDCAC_07795
Subsystem: Taurine and hypotaurine metabolism

1. 2-deoxy-D-gluconate 3-dehydrogenase, EC 1.1.1.125
   NAD + 2-Deoxy-D-gluconate ⇌ NADH + H+ + 3-Dehydro-2-deoxy-D-gluconate  (cytosol)
   Genes: KBDCAC_14910
Subsystem: 2-deoxy-D-glucose 6-phosphate degradation

1. Protein-N(pai)-phosphohistidine:sugar N(pai)-phosphotransferase, EC 2.7.1.69
   L-Sorbose + Protein N-pros-phosphohistidine ⇌ L-Sorbose 1P + Protein histidine  (cytosol)
   Genes: KBDCAC_13470
2. D-Fructose 1-phosphate D-glyceraldehyde-3-phosphate-lyase, EC 4.1.2.13
   D-fructose-1-phosphate ⇌ Glycerone-phosphate + D-Glyceraldehyde  (cytosol)
   Genes: KBDCAC_04440
Subsystem: Fructose and mannose metabolism

1. UDP-N-acetyl-D-mannosamine:N-acetyl-beta-D-glucosaminyldiphosphoundecaprenol beta-1,4-N-acetylmannosaminyltransferase, EC 2.4.1.187
   UDP-N-acetyl-D-mannosamine + Undecaprenyl diphospho N-acetyl-glucosamine ⇌ UDP + N-Acetyl-beta-D-mannosaminyl-1,4-N-acetyl-D- glucosaminyldiphosphoundecaprenol  (cytosol)
   Genes: KBDCAC_08675
Subsystem: poly(ribitol phosphate) wall teichoic acid biosynthesis I (B. subtilis)

1. (2-Aminoethyl)phosphonate:pyruvate aminotransferase, EC 2.6.1.37
   Pyruvate + Ciliatine ⇌ L-Alanine + Phosphonoacetaldehyde  (cytosol)
   Genes: KBDCAC_05890
2. 2-Phosphonoacetaldehyde phosphonohydrolase, EC 3.11.1.1
   H2O + Phosphonoacetaldehyde → Phosphate + H+ + Acetaldehyde  (cytosol)
   Genes: KBDCAC_05895
Subsystem: Phosphonate and phosphinate metabolism

1. L-Aspartate-4-semialdehyde hydro-lyase (adding pyruvate and cyclizing), EC 4.2.1.52
   Pyruvate + L-Aspartate4-semialdehyde → 2 H2O + H+ + Dihydrodipicolinate  (cytosol)
   Genes: KBDCAC_04365 or KBDCAC_10365
Subsystem: L-lysine biosynthesis I

1. glycerol transport in/out via diffusion reversible
   Glycerol [cytosol] ⇌ Glycerol [extracellular]
   Genes: KBDCAC_03845
Subsystem: glycerol degradation I

1. (S)-malate:NAD+ oxidoreductase, EC 1.1.1.299, 1.1.1.37
   NAD + L-Malate ⇌ NADH + Oxaloacetate + H+  (cytosol)
   Genes: KBDCAC_12275
2. (S)-malate hydro-lyase (fumarate-forming), EC 4.2.1.2
   L-Malate ⇌ H2O + Fumarate  (cytosol)
   Genes: KBDCAC_00040 or KBDCAC_00035
Subsystem: Citrate cycle (TCA cycle)

1. Sedoheptulose 1,7-bisphosphate D-glyceraldehyde-3-phosphate-lyase, EC 4.1.2.-, 4.1.2.13
   Sedoheptulose 1,7-bisphosphate ⇌ Glycerone-phosphate + D-Erythrose4-phosphate  (cytosol)
   Genes: KBDCAC_04440
2. D-Fructose 6-phosphate:D-glyceraldehyde-3-phosphate glycolaldehyde transferase, EC 2.2.1.1
   D-fructose-6-phosphate + Glyceraldehyde3-phosphate ⇌ D-Xylulose5-phosphate + D-Erythrose4-phosphate  (cytosol)
   Genes: KBDCAC_00785
Subsystem: Carbon fixation in photosynthetic organisms

1. (5-L-Glutamyl)-L-amino-acid 5-glutamyltransferase (cyclizing), EC 2.3.2.4
   gamma-Glutamylcysteine → L-Cysteine + 5-Oxoproline  (cytosol)
   Genes: KBDCAC_00375
2. L-cysteinylglycine dipeptidase, EC 3.4.11.1, 3.4.11.2, 3.4.11.23
   H2O + Cys-Gly ⇌ Glycine + L-Cysteine  (cytosol)
   Genes: KBDCAC_03170 or KBDCAC_04185 or KBDCAC_04930 or KBDCAC_05065
Subsystem: Glutathione metabolism

1. L-Tyrosine:2-oxoglutarate aminotransferase, EC 2.6.1.1, 2.6.1.5, 2.6.1.57
   2-Oxoglutarate + L-Tyrosine ⇌ L-Glutamate + p-hydroxyphenylpyruvate  (cytosol)
   Genes: KBDCAC_02190 or KBDCAC_03155 or KBDCAC_04820 or KBDCAC_14935 or KBDCAC_15190 or KBDCAC_16240 or KBDCAC_04820 or KBDCAC_02190
Subsystem: Ubiquinone and other terpenoid-quinone biosynthesis

1. rxn11510, EC 2.7.1.-, 2.7.1.218
   ATP + fructoselysine → ADP + Fructoselysine 6-phosphate  (cytosol)
   Genes: KBDCAC_01915
Subsystem: fructoselysine and psicoselysine degradation

1. Farnesyl diphosphate:Isopentenyl diphosphate farnesyl cistransferase, EC 2.5.1.-
   Isopentenyldiphosphate + Farnesyldiphosphate → PPi + H+ + trans,trans,cis-Geranylgeranyl diphosphate  (cytosol)
   Genes: KBDCAC_08995
Subsystem: rubber biosynthesis

1. rxn02527, EC 1.1.1.-
   NADH + H+ + Butanal → NAD + n-Butanol  (cytosol)
   Genes: KBDCAC_00445 or KBDCAC_02335 or KBDCAC_17375
2. Acetoacetate:CoA ligase (AMP-forming), EC 6.2.1.16
   ATP + CoA + Acetoacetate → PPi + AMP + H+ + Acetoacetyl-CoA  (cytosol)
   Genes: KBDCAC_08615
Subsystem: Butanoate metabolism

1. Phosphoenolpyruvate:glycerone phosphotransferase, EC 2.7.1.121
   Phosphoenolpyruvate + Glycerone ⇌ Pyruvate + Glycerone-phosphate  (cytosol)
   Genes: (KBDCAC_11085 or KBDCAC_12980) and KBDCAC_04105 and KBDCAC_04100 and KBDCAC_04110 and KBDCAC_04110
Subsystem: glycerol degradation V

1. S-adenosyl-L-methionine:uroporphyrinogen-III C-methyltransferase, EC 2.1.1.107
   S-Adenosyl-L-methionine + UroporphyrinogenIII ⇌ S-Adenosyl-homocysteine + H+ + Precorrin 1  (cytosol)
   Genes: KBDCAC_09165
2. S-adenosyl-L-methionine:precorrin-1 C-methyltransferase, EC 2.1.1.107
   S-Adenosyl-L-methionine + Precorrin 1 ⇌ S-Adenosyl-homocysteine + Precorrin 2  (cytosol)
   Genes: KBDCAC_09165
Subsystem: adenosylcobalamin biosynthesis II (aerobic)

1. 5-Dehydro-4-deoxy-D-glucarate tartronate-semialdehyde-lyase, EC 4.1.2.20
   5-Dehydro-4-deoxy-D-glucarate ⇌ Pyruvate + Tartronate semialdehyde  (cytosol)
   Genes: KBDCAC_12280
2. rxn02346, EC 4.1.2.20
   Pyruvate + Tartronate semialdehyde ⇌ 2-Dehydro-3-deoxy-D-glucarate  (cytosol)
   Genes: KBDCAC_12280
Subsystem: Ascorbate and aldarate metabolism

1. geranylgeranyl-diphosphate:isopentenyl-diphosphate transtransferase, EC 2.5.1.81
   Isopentenyldiphosphate + Geranylgeranyl diphosphate → PPi + H+ + pendp  (cytosol)
   Genes: KBDCAC_11125 or KBDCAC_11140
Subsystem: ophiobolin F biosynthesis

1. adenosine 3',5'-bisphosphate,sulfite:oxidized-thioredoxin oxidoreductase (3'-phosphoadenosine-5'-phosphosulfate -forming), EC 1.8.4.8
   3-phosphoadenylylsulfate + trdrd → Adenosine 3-5-bisphosphate + H+ + Sulfite + trdox  (cytosol)
   Genes: KBDCAC_13995 or KBDCAC_15685
2. Hydrogen-sulfide:ferredoxin oxidoreductase, EC 1.8.7.1
   6 H+ + Sulfite + 6 Reducedferredoxin → 3 H2O + H2S + 6 Oxidizedferredoxin  (cytosol)
   Genes: KBDCAC_12110
Subsystem: Sulfur metabolism

1. ATP:selenide, water phosphotransferase, EC 2.7.9.3
   H2O + ATP + Selenide → Phosphate + AMP + 2 H+ + Selenophosphate  (cytosol)
   Genes: KBDCAC_07815
Subsystem: Selenocompound metabolism

1. ATP:glycerol 3-phosphotransferase, EC 2.7.1.30
   ATP + Glycerol → ADP + H+ + Glycerol-3-phosphate  (cytosol)
   Genes: KBDCAC_03840 or KBDCAC_13240
2. Glycerol:NAD+ oxidoreductase, EC 1.1.1.-, 1.1.1.1, 1.1.1.21
   NAD + Glycerol ⇌ NADH + H+ + D-Glyceraldehyde  (cytosol)
   Genes: KBDCAC_01010 or KBDCAC_04370
Subsystem: Glycerolipid metabolism

1. acyl-coenzyme A ligase, EC 6.2.1.3
   ATP + CoA + ocdca → PPi + AMP + H+ + strcoa  (cytosol)
   Genes: KBDCAC_08615
2. acyl-coenzyme A ligase, EC 6.2.1.3
   ATP + CoA + Myristic acid → PPi + AMP + H+ + Myristoyl-CoA  (cytosol)
   Genes: KBDCAC_08615
Subsystem: long-chain fatty acid activation

1. 4-Nitrophenyl phosphate phosphohydrolase, EC 3.1.3.1, 3.1.3.2, 3.1.3.41
   H2O + 4-Nitrophenyl phosphate → Phosphate + PNP  (cytosol)
   Genes: KBDCAC_05010
Subsystem: Aminobenzoate degradation

1. (S)-dihydroorotate:quinone oxidoreductase, EC 1.3.3.1, 1.3.5.2
   S-Dihydroorotate + Ubiquinone-8 → Orotate + Ubiquinol-8  (cytosol)
   Genes: KBDCAC_11020
Subsystem: superpathway of histidine, purine, and pyrimidine biosynthesis

1. acyl-[acyl-carrier-protein] synthetase  (n-C10:0), EC 6.2.1.20
   ATP + Decanoate + ACP → PPi + AMP + H+ + Decanoyl-ACP  (cytosol)
   Genes: KBDCAC_08910 or KBDCAC_09085 or KBDCAC_16490
Subsystem: 9-decynoate biosynthesis

1. ATP:Sedoheptulose 7-phosphate 1-phosphotransferase, EC 2.7.1.11
   ATP + Sedoheptulose7-phosphate → ADP + H+ + Sedoheptulose 1,7-bisphosphate  (cytosol)
   Genes: KBDCAC_01445 or KBDCAC_10680 or KBDCAC_12970
Subsystem: sedoheptulose bisphosphate bypass

1. RXN-8075
   Glyceraldehyde3-phosphate → Phosphate + enolaldehyde  (cytosol)
   Genes: KBDCAC_05400
Subsystem: lactate biosynthesis (archaea)

1. molybdenum cofactor cytidylyltransferase, EC 2.7.7.76
   CTP + Mo-molybdopterin ⇌ PPi + MCD  (cytosol)
   Genes: KBDCAC_07075
Subsystem: cytidylyl molybdenum cofactor biosynthesis

1. (R)-2,3-Dihydroxy-3-methylbutanoate:NADP+ oxidoreductase (isomerizing), EC 1.1.1.86
   NADP + (2R)-2,3-dihydroxy-3-methylbutanoate ⇌ NADPH + H+ + (2S)-2-hydroxy-2-methyl-3-oxobutanoate  (cytosol)
   Genes: KBDCAC_10875 or KBDCAC_10875
Subsystem: superpathway of branched chain amino acid biosynthesis

1. F(1)-ATPase, EC 3.6.3.14, 7.1.2.2
   ADP [cytosol] + Phosphate [cytosol] + 4 H+ [extracellular] ⇌ H2O [cytosol] + ATP [cytosol] + 3 H+ [cytosol]
   Genes: KBDCAC_15745 or KBDCAC_15755 or KBDCAC_15765 or KBDCAC_15760 or KBDCAC_15750 or KBDCAC_15735 or KBDCAC_15740 or KBDCAC_15730 or KBDCAC_15725
Subsystem: ATP biosynthesis

1. thiamin phosphate synthase, EC 2.5.1.3
   2 H+ + 4-Amino-2-methyl-5-diphosphomethylpyrimidine + (2R,5Z)-4-methyl-5-[2-(phosphonatooxy)ethylidene]-2,5-dihydro-1,3-thiazole-2-carboxylate → CO2 + PPi + Thiamine phosphate  (cytosol)
   Genes: KBDCAC_11250
Subsystem: thiamine diphosphate biosynthesis I (E. coli)

1. [c0]
   H+ + Molybdopterin + Mo-molybdopterin ⇌ H2O + bis(molybdenum cofactor)  (cytosol)
   Genes: KBDCAC_15005
2. [c0], EC 2.7.7.77
   2 GTP + bis(molybdenum cofactor) ⇌ 2 PPi + bis(guanylyl molybdopterin) cofactor  (cytosol)
   Genes: KBDCAC_15005
Subsystem: bis(guanylyl molybdenum cofactor) biosynthesis

1. L-lysine:8-amino-7-oxononanoate aminotransferase, EC 2.6.1.105
   L-Lysine + 8-Amino-7-oxononanoate ⇌ 7-8-Diaminononanoate + Allysine  (cytosol)
   Genes: KBDCAC_14195
Subsystem: biotin biosynthesis II

1. MobA, EC 2.7.7.77
   GTP + Mo-molybdopterin ⇌ PPi + MGD  (cytosol)
   Genes: KBDCAC_15005
Subsystem: guanylyl molybdenum cofactor biosynthesis

1. [c0], EC 1.17.7.3
   H2O + 1-Hydroxy-2-methyl-2-butenyl 4-diphosphate + Oxidized-flavodoxins ⇌ 2 H+ + 2-C-methyl-D-erythritol2-4-cyclodiphosphate + Reduced-flavodoxins  (cytosol)
   Genes: KBDCAC_08975
Subsystem: methylerythritol phosphate pathway I

1. NADPH-thioredoxin reductase, EC 1.8.1.9
   NADP + Red-Thioredoxin ⇌ NADPH + H+ + Ox-Thioredoxin  (cytosol)
   Genes: KBDCAC_03785 or KBDCAC_14000
Subsystem: thioredoxin pathway

1. [c0]
   C15812 + Adenylated-ThiS-Proteins + 2 Reducedferredoxin → AMP + Sulfur-Carrier-Proteins-ThiI + C-terminal Gly-NH-CH(2)-C(O)SH residue + 2 Oxidizedferredoxin  (cytosol)
   Genes: KBDCAC_05520
Subsystem: thiazole biosynthesis I (facultative anaerobic bacteria)

1. maltodextrin phosphorylase, EC 2.4.1.1
   Phosphate + Maltotetraose ⇌ Glucose-1-phosphate + Amylotriose  (cytosol)
   Genes: KBDCAC_10225
Subsystem: glycogen degradation I

1. cysteine:[ThiI sulfur-carrier protein]-L-cysteine sulfurtransferase desulfurase
   L-Cysteine + Sulfur-Carrier-Proteins-ThiI → L-Alanine + C15812  (cytosol)
   Genes: KBDCAC_13200 or KBDCAC_13940
Subsystem: thiazole component of thiamine diphosphate biosynthesis I

1. [c0], EC 4.3.2.-
   4-(beta-D-ribofuranosyl)-N-succinylaminobenzene 5'-phosphate ⇌ Fumarate + (1S)-1-(4-aminophenyl)-1,4-anhydro-5-O-phosphonato-D-ribitol  (cytosol)
   Genes: KBDCAC_10345 or KBDCAC_12580
Subsystem: tetrahydromethanopterin biosynthesis

1. rxn02989
   2-Amino-3-carboxymuconate semialdehyde → H2O + Quinolinate  (cytosol)
Subsystem: Tryptophan metabolism

1. L-2-amino-3-oxobutanoate decarboxylation (spontaneous)
   H+ + L-2-Amino-acetoacetate → CO2 + Aminoacetone  (cytosol)
Subsystem: aminopropanol phosphate biosynthesis II

1. RXN-8243
   H2O2 + 2-Oxo-6-aminocaproate → H2O + CO2 + 5-Aminopentanoate  (cytosol)
Subsystem: L-lysine degradation VII

1. sulfomethyl thiazolidine synthase
   Sulfoacetaldehyde + L-Cysteine → 2-(sulfomethyl)thiazolidine-4-carboxylic acid + H2O  (cytosol)
2. coenzyme M synthase
   sulfoethylcysteine + H2O → NH3 + Pyruvate + CoM  (cytosol)
Subsystem: coenzyme M biosynthesis I

1. L-aspartate 1-carboxy-lyase (beta-alanine-forming), EC 4.1.1.11, 4.1.1.15
   L-Aspartate + H+ → beta-Alanine + CO2  (cytosol)
2. (R)-Pantoate:beta-alanine ligase (AMP-forming), EC 6.3.2.1
   ATP + beta-Alanine + Pantoate → PPi + AMP + 2 H+ + PAN  (cytosol)
Subsystem: beta-Alanine metabolism

1. rxn44994_c0, EC 2.7.8.39
   Inositol 3-phosphate + 5'-O-[({[(2S)-2,3-bis{[(3R,7R,11R)-3,7,11,15-tetramethylhexadecyl]oxy}propoxy]phosphinato}oxy)phosphinato]cytidine → CMP + H+ + (2S)-2,3-bis{[(3R,7R,11R)-3,7,11,15-tetramethylhexadecyl]oxy}propyl (1S,2R,3S,4S,5R,6R)-2,3,4,6-tetrahydroxy-5-(phosphonatooxy)cyclohexyl phosphate  (cytosol)
2. rxn47256_c0
   H2O + (2S)-2,3-bis{[(3R,7R,11R)-3,7,11,15-tetramethylhexadecyl]oxy}propyl (1S,2R,3S,4S,5R,6R)-2,3,4,6-tetrahydroxy-5-(phosphonatooxy)cyclohexyl phosphate → Phosphate + 2,3-O-diphytanyl-sn-glycero-1-phospho-myo-inositol  (cytosol)
Subsystem: archaetidylinositol biosynthesis